One subsystem of AGORA2 Streptococcus pneumoniae 2072047, a genome-scale metabolic model of Streptococcus pneumoniae 2072047, version 2.01: 18 reactions and 15 genes.

- 2-Dehydro-3-deoxy-D-gluconate 6-phosphate ⇌ Glyceraldehyde 3-phosphate + Pyruvate in the cytosol. 2-dehydro-3-deoxy-D-gluconate-6-phosphate (EC 4.1.2.14), encoded by 914136.3.305_1.peg.
- 2-deoxy-D-ribose 5-phosphate(2-) ⇌ Acetaldehyde + Glyceraldehyde 3-phosphate in the cytosol. 2-Deoxy-D-ribose-5-phosphate acetaldehyde-lyase (EC 4.1.2.4), encoded by AMCSP08_RS09560.
- Glyceraldehyde 3-phosphate + Sedoheptulose 7-phosphate ⇌ D-Erythrose 4-phosphate + D-Fructose 6-phosphate in the cytosol. Transaldolase (EC 2.2.1.2), encoded by 914136.3.241_41.peg.
- Sedoheptulose 1,7-bisphosphate ⇌ Dihydroxyacetone phosphate + D-Erythrose 4-phosphate in the cytosol. Sedoheptulose 1,7-bisphosphate D-glyceraldehyde-3-phosphate-lyase (EC 4.1.2.13), encoded by AMCSP08_RS07215.
- D-Erythrose 4-phosphate + D-xylulose 5-phosphate(2-) ⇌ D-Fructose 6-phosphate + Glyceraldehyde 3-phosphate in the cytosol. Transketolase (EC 2.2.1.1), encoded by 914136.3.1979_42.peg or 914136.3.2206_43.peg or 914136.3.2207_44.peg.
- alpha-D-Ribose 5-phosphate + D-xylulose 5-phosphate(2-) ⇌ Glyceraldehyde 3-phosphate + Sedoheptulose 7-phosphate in the cytosol. Transketolase (EC 2.2.1.1), encoded by 914136.3.1979_42.peg or 914136.3.2206_43.peg or 914136.3.2207_44.peg.
- ATP + Sedoheptulose 7-phosphate → ADP + H+ + Sedoheptulose 1,7-bisphosphate in the cytosol. ATPSedoheptulose 7-phosphate 1-phosphotransferase (EC 2.7.1.11), encoded by AMCSP08_RS08400.
- beta-D-glucose 6-phosphate + NADP+ ⇌ 6-phospho-D-glucono-1,5-lactone + H+ + NADPH in the cytosol. beta-D-Glucose-6-phosphateNADP+ 1-oxoreductase (EC 1.1.1.49), encoded by 914136.3.1278_46.peg.
- 6-phospho-D-glucono-1,5-lactone + H2O → 6-Phospho-D-gluconate + H+ in the cytosol. 6-Phosphogluconolactonase (EC 3.1.1.31), encoded by 914136.3.1514_32.peg.
- 6-Phospho-D-gluconate + NADP+ → CO2 + NADPH + D-ribulose 5-phosphate(2-) in the cytosol. Phosphogluconate Dehydrogenase (EC 1.1.1.351, 1.1.1.44), encoded by 914136.3.369_18.peg.
- D-ribulose 5-phosphate(2-) ⇌ D-xylulose 5-phosphate(2-) in the cytosol. Ribulose 5-Phosphate 3-Epimerase (EC 5.1.3.1), encoded by AMCSP08_RS0104380.
- alpha-D-Ribose 5-phosphate ⇌ D-ribulose 5-phosphate(2-) in the cytosol. Ribose-5-Phosphate Isomerase (EC 5.3.1.6), encoded by AMCSP08_RS09620.
- D-Glucose 6-phosphate + NADP+ → 6-phospho-D-glucono-1,5-lactone + H+ + NADPH in the cytosol. glucose 6-phosphate dehydrogenase, encoded by 914136.3.1278_46.peg.
- alpha-D-Ribose 1-phosphate ⇌ alpha-D-Ribose 5-phosphate in the cytosol. Phosphopentomutase (EC 5.4.2.-, 5.4.2.2, 5.4.2.7), encoded by AMCSP08_RS09615.
- ATP + alpha-D-Ribose 5-phosphate ⇌ AMP + H+ + 5-Phospho-alpha-D-ribose 1-diphosphate in the cytosol. Phosphoribosylpyrophosphate Synthetase (EC 2.7.6.1), encoded by AMCSP08_RS04765.
- ATP + L-Ribulose → ADP + H+ + L-Ribulose 5-phosphate in the cytosol. L-ribulokinase (L-ribulose) (EC 2.7.1.16), no gene assigned.
- ATP + D-xylulose → ADP + H+ + D-xylulose 5-phosphate(2-) in the cytosol. Xylulokinase (EC 2.7.1.17), no gene assigned.
- 2-Deoxy-D-ribose 1-phosphate ⇌ 2-deoxy-D-ribose 5-phosphate(2-) in the cytosol. 2-Deoxy-D-Ribose 1-Phosphate 1, 5-Phosphomutase Ec:5.4.2.7, encoded by AMCSP08_RS09615.

Subsystem: Pentose phosphate pathway